One subsystem of Path2Models BMID000000141585, a genome-scale metabolic model of Corynebacterium pseudotuberculosis 316: 1 reaction and 1 gene.
The model assigns no subsystems; reactions are grouped by the KEGG pathway of their KEGG reaction, so a group may be only a fragment of its pathway. Arrows are two-way because the pipeline did not curate directions.

1. (3S)-3-hydroxyacyl-CoA hydro-lyase, EC 4.2.1.17
   H2O + 2,3-didehydroadipoyl-CoA <=> 3-hydroxyadipyl-CoA  (intracellular)
   Genes: Cp316_0632

Subsystem: Caprolactam degradation